Generated by homology with MetaCyc database (JunGeng/Microbiota-D3): L-lysine biosynthesis II
Organism: Streptococcus vestibularis ATCC 49124
5 reactions and 5 genes.

reaction | equation | compartment | EC | gene rule | PMID
DIHYDRODIPICSYN-RXN: 4-hydroxy-tetrahydrodipicolinate synthase | L-aspartate 4-semialdehyde + pyruvate → (2S,4S)-4-hydroxy-2,3,4,5-tetrahydrodipicolinate + H+ + H2O | system | 4.3.3.7 | WP_013990425.1 | 20503968
RXN-14014: 4-hydroxy-tetrahydrodipicolinate reductase | (2S,4S)-4-hydroxy-2,3,4,5-tetrahydrodipicolinate + NADH-P-OR-NOP + H+ → (S)-2,3,4,5-tetrahydrodipicolinate + NAD(P)+ + H2O | system | 1.17.1.8 | WP_003097825.1 | 4378965
DIAMINOPIMDECARB-RXN: diaminopimelate decarboxylase | meso-diaminopimelate + H+ → CO2 + L-lysine | system | 4.1.1.20 | EL076_RS01475 | -
ASPARTATEKIN-RXN: aspartate kinase;aspartokinase | ATP + L-aspartate → ADP + L-aspartyl-4-phosphate | system | 2.7.2.4 | WP_003097874.1 | -
ASPARTATE-SEMIALDEHYDE-DEHYDROGENASE-RXN: aspartate semialdehyde dehydrogenase;aspartate-beta-semialdehyde dehydrogenase;aspartate-semialdehyde dehydrogenase | L-aspartate 4-semialdehyde + NADP+ + phosphate ⇌ L-aspartyl-4-phosphate + NADPH + H+ | system | 1.2.1.11 | WP_003096845.1 | -

Genes: WP_013990425.1, EL076_RS01475, WP_003097825.1, WP_003097874.1, WP_003096845.1